EColiCore2 (ECC2) (klamt-lab/CommModelPy): Pyruvate metabolism
Organism: an organism or community that the file does not name
7 reactions.
The model file names no subsystems; reactions are grouped by the subsystem or pathway that their identifiers have in BiGG, VMH, KEGG or MetaCyc, so a group may be only a fragment of its pathway.

reaction | equation | compartment | EC | gene rule | PMID
Acetate kinase | Acetate + ATP <=> Acetylphosphate + ADP | cytosol | 2.7.2.1, 2.7.2.15 | - | -
Phosphotransacetylase | Acetyl-CoA + Phosphate <=> Acetylphosphate + CoenzymeA | cytosol | 2.3.1.8 | - | -
Acetaldehyde dehydrogenase (acetylating) | Acetaldehyde + CoenzymeA + Nicotinamideadeninedinucleotide <=> Acetyl-CoA + H+ + Nicotinamideadeninedinucleotide-reduced | cytosol | 1.2.1.10 | - | -
Alcohol dehydrogenase (ethanol) | Ethanol + Nicotinamideadeninedinucleotide <=> Acetaldehyde + H+ + Nicotinamideadeninedinucleotide-reduced | cytosol | 1.1.1.1, 1.1.1.71 | - | -
D-lactate dehydrogenase | D-Lactate + Nicotinamideadeninedinucleotide <=> H+ + Nicotinamideadeninedinucleotide-reduced + Pyruvate | cytosol | 1.1.1.28 | - | -
Pyruvate formate lyase | CoenzymeA + Pyruvate => Acetyl-CoA + Formate | cytosol | 2.3.1.54 | - | -
Formate-hydrogen lyase | Formate + H+ => CO2 + H2 | cytosol | - | - | -